37326.9 (emmamglass/ProbioticsAndWomensHealth): Glycerolipid metabolism
Organism: Nocardia brasiliensis
11 reactions and 91 genes.
The model file names no subsystems; reactions are grouped by the subsystem or pathway that their identifiers have in BiGG, VMH, KEGG or MetaCyc, so a group may be only a fragment of its pathway.
The model names genes by KEGG entries, such as roa:Pd630_LPD06068. These are probably homologs, not this organism's own genes.

1. Triacylglycerol acylhydrolase (rxn15315_c), EC 3.1.1.3
   Triglyceride + H2O ⇌ 1,2-Diacyl-sn-glycerol + Fatty acid + H+  (cytosol)
   Genes: roa:Pd630_LPD06068 or mab:MAB_4351 or nbr:O3I_028160 or rrz:CS378_05460 or rhw:BFN03_12020 or rha:RHA1_ro06372 or noz:DMB37_15275 or aef:GEV26_05150 or roa:Pd630_LPD01228 or nbr:O3I_002310 or rop:ROP_15770 or nbr:O3I_032610 or gpo:GPOL_c13010 or nbr:O3I_025650 or nbr:O3I_004150 or rop:ROP_64340 or rha:RHA1_ro04722 or nbr:O3I_031095 or noz:DMB37_16205 or rop:ROP_48190 or nbr:O3I_020035 or noz:DMB37_39740 or ncy:NOCYR_2696 or rhs:A3Q41_01124 or nsr:NS506_05915 or nbr:O3I_012775

2. Acyl-Coa:1,2-Diacyl-Sn-Glycerol O-Acyltransferase (rxn06145_c), EC 2.3.1.20
   CoA + Triglyceride ⇌ Acyl-CoA + 1,2-Diacyl-sn-glycerol  (cytosol)
   Genes: nbr:O3I_018620 or salj:SMD11_0769 or rhs:A3Q41_00978 or nbr:O3I_035015 or nbr:O3I_007350 or gbr:Gbro_0210 or god:GKZ92_08850 or req:REQ_11260 or nbr:O3I_026150 or nad:NCTC11293_03828 or nad:NCTC11293_03183 or noz:DMB37_21735 or nbr:O3I_000710 or nbr:O3I_004095 or nbr:O3I_020020 or nbr:O3I_003160 or gpo:GPOL_c04130 or nbr:O3I_004145 or nbr:O3I_041575 or nbr:O3I_000980 or nbr:O3I_000725 or nno:NONO_c01920 or mrh:MycrhN_6107 or nbr:O3I_010110 or pmad:BAY61_19705 or nah:F5544_30120 or nbr:O3I_000720 or nbr:O3I_007015 or rav:AAT18_09755 or rrz:CS378_21855 or nbr:O3I_015965 or ntp:CRH09_21385 or nbr:O3I_018455 or nbr:O3I_034800 or nbr:O3I_027375

3. Diacylglycerol Acylhydrolase (rxn15536_c), EC 3.1.1.3, 3.1.1.79
   1,2-Diacyl-sn-glycerol + H2O ⇌ Carboxylic acid + Glyceride + H+  (cytosol)
   Genes: roa:Pd630_LPD06068 or mab:MAB_4351 or nbr:O3I_028160 or rrz:CS378_05460 or rhw:BFN03_12020 or rha:RHA1_ro06372 or noz:DMB37_15275 or aef:GEV26_05150 or roa:Pd630_LPD01228 or nbr:O3I_002310 or rop:ROP_15770 or nbr:O3I_032610 or gpo:GPOL_c13010 or nbr:O3I_025650 or nbr:O3I_004150 or rop:ROP_64340 or rha:RHA1_ro04722 or nbr:O3I_031095 or noz:DMB37_16205 or rop:ROP_48190 or nbr:O3I_020035 or noz:DMB37_39740 or ncy:NOCYR_2696 or rhs:A3Q41_01124 or nsr:NS506_05915 or nbr:O3I_012775

4. Monoacylglycerol Acylhydrolase (rxn15667_c), EC 3.1.1.23, 3.1.1.79
   H2O + Glyceride ⇌ Carboxylic acid + H+ + Glycerol  (cytosol)
   Genes: sli:Slin_3672 or gob:Gobs_2367 or nbr:O3I_011180 or dly:Dehly_0796 or nno:NONO_c30770

5. Glycerol:Nad+ 2-Oxidoreductase (rxn00762_c), EC 1.1.1.6
   Glycerol + NAD ⇌ Glycerone + NADH + H+  (cytosol)
   Genes: nbr:O3I_036940

6. ATP:glycerol 3-phosphotransferase (rxn00615_c), EC 2.7.1.30
   ATP + Glycerol ⇌ ADP + H+ + Glycerol-3-phosphate  (cytosol)
   Genes: nbr:O3I_007125 or nbr:O3I_005515 or nbr:O3I_007110

7. Sn-Glycerol-3-Phosphate Phosphohydrolase (rxn00610_c), EC 3.1.3.21
   Glycerol-3-phosphate + H2O → Glycerol + Phosphate  (cytosol)
   Genes: apak:AP3564_14910 or gbr:Gbro_2830 or bamc:U471_05410 or kbs:EPA93_35165 or nbr:O3I_013695 or sace:GIY23_11315

8. Phosphatidylglycerol:Membrane-Derived-Oligosaccharide-D-Glucose Glycerophosphotransferase (rxn06850_c), EC 2.7.8.20
   Diglucosyl-diacylglycerol + Phosphatidylglycerol ⇌ Glycerophosphoglycoglycerolipid + 1,2-Diacyl-sn-glycerol  (cytosol)
   Genes: orn:DV701_17895

9. ATP:1,2-diacylglycerol 3-phosphotransferase (rxn06139_c), EC 2.7.1.107
   ATP + 1,2-Diacyl-sn-glycerol ⇌ ADP + H+ + 1,2-diacyl-sn-glycerol 3-phosphate  (cytosol)
   Genes: kfl:Kfla_5094 or hyh:D3Y59_03260 or nsr:NS506_02380 or nbr:O3I_008990 or bcn:Bcen_1660

10. UDPglucose:1,2-diacylglycerol 3-D-glucosyltransferase (rxn06219_c), EC 2.4.1.157, 2.4.1.336
   UDP-glucose + 1,2-Diacyl-sn-glycerol ⇌ Glcbeta1->3acyl2Gro + UDP  (cytosol)
   Genes: moy:CVS54_00194

11. D-Glyceraldehyde:Nad+ Oxidoreductase (rxn32139_c), EC 1.2.1.3
   D-Glyceraldehyde + H2O + NAD → NADH + 2 H+ + Glycerate  (cytosol)
   Genes: anc:GBB76_12580 or bme:BMEII0141 or anx:ACH33_13110 or nbr:O3I_040760 or cgd:CR3_4330 or sld:T261_0279 or nbr:O3I_005735 or nbr:O3I_020155